Pathway: Benzoate degradation - Streptomyces sp. CMC78
KEGG pathway stcm00362
Organism: Streptomyces sp. CMC78 (Prokaryotes > Bacteria > Actinomycetota > Streptomyces)
The steps and any description are KEGG's general ones. This genome's genes are matched to them by orthology.
Only part of this genome's gene assignments is listed here.
Class: Metabolism > Xenobiotics biodegradation and metabolism

[Reactions]
* 3-Oxoadipyl-CoA => Succinyl-CoA + Acetyl-CoA. Succinyl-CoA + Acetyl-CoA <=> CoA + 3-Oxoadipyl-CoA (R00829, EC 2.3.1.16). Catalysed by acetyl-CoA acyltransferase: SCMC78_57540.
* 3-Oxopimeloyl-CoA => Glutaryl-CoA. 3-Oxopimeloyl-CoA + CoA <=> Glutaryl-CoA + Acetyl-CoA (R05586, EC 2.3.1.16). Catalysed by acetyl-CoA acyltransferase: SCMC78_57540.
* Crotonoyl-CoA => (S)-3-Hydroxybutanoyl-CoA. (S)-3-Hydroxybutanoyl-CoA <=> Crotonoyl-CoA + H2O (R03026, EC 4.2.1.17). Catalysed by enoyl-CoA hydratase: SCMC78_18830.
* Acetoacetyl-CoA => Acetyl-CoA. 2 Acetyl-CoA <=> CoA + Acetoacetyl-CoA (R00238, EC 2.3.1.16, 2.3.1.9). Catalysed by acetyl-CoA C-acetyltransferase: SCMC78_06990, SCMC78_11530; acetyl-CoA acyltransferase: SCMC78_57540.
